One subsystem of blankName (saracardoso/Metabolic_Models), a genome-scale metabolic model of Homo sapiens: 27 reactions and 21 genes.

reaction | equation | compartment | EC | gene rule | PMID
MAR01440 | 2 H+ + HMG-CoA + 2 NADPH => (R)-mevalonate + CoA + 2 NADP+ | cytosol | 1.1.1.34 | HMGCR | 10698924, 11108725, 12454262, 3745272, 3883347
MAR01445 | (R)-mevalonate + ATP => (R)-5-phosphomevalonate + ADP + H+ | cytosol | 2.7.1.36 | MVK | 1377680, 14730012, 11108725, 11111075, 12121718, 14730012, 17180682, 7904598
MAR01448 | (R)-5-diphosphomevalonate + ADP <=> (R)-5-phosphomevalonate + ATP | cytosol | 2.7.4.2 | PMVK | 16519518, 14729858, 10191291, 11108725, 12121718, 14729858, 17180682, 8663599
MAR01454 | isopentenyl-pPP => dimethylallyl-PP | cytosol | 5.3.3.2 | IDI1 or IDI2 | 8806705, 11108725, 12121718, 17180682, 8806705
MAR01465 | PPi + presqualene-PP <=> 2 farnesyl-PP | cytosol | 2.5.1.21 | FDFT1 | 10896663, 11108725, 1527001, 17180682, 7864626, 8509416
MAR01467 | H+ + NADPH + presqualene-PP => NADP+ + PPi + squalene | cytosol | 2.5.1.21 | FDFT1 | 10896663, 10449533, 1527001, 7864626, 8509416
MAR01470 | H+ + NADPH + O2 + squalene => H2O + NADP+ + squalene 2,3-oxide | cytosol | 1.14.13.132 | SQLE | 10666321, 10484604, 10666321, 11108725, 7946524, 8993542
MAR01473 | squalene 2,3-oxide => lanosterol | cytosol | 5.4.99.7 | LSS | 8593458, 5918048, 10484604, 11108725, 7639730, 7946524, 8993542
MAR01477 | H+ + lanosterol + NADPH + O2 => 4,4-dimethyl-14alpha-hydroxymethyl-5alpha-cholesta-8,24-dien-3beta-ol + H2O + NADP+ | cytosol | 1.14.13.70 | CYP51A1 | -
MAR01478 | 4,4-dimethyl-14alpha-hydroxymethyl-5alpha-cholesta-8,24-dien-3beta-ol + H+ + NADPH + O2 => 4,4-dimethyl-14alpha-formyl-5alpha-cholesta-8,24-dien-3beta-ol + 2 H2O + NADP+ | cytosol | 1.14.13.70 | CYP51A1 | -
MAR01479 | 4,4-dimethyl-14alpha-formyl-5alpha-cholesta-8,24-dien-3beta-ol + NADPH + O2 => 4,4-dimethyl-5alpha-cholesta-8,14,24-trien-3beta-ol + formate + H2O + NADP+ | cytosol | 1.14.13.70 | CYP51A1 | 11111101
MAR01484 | 4,4-dimethyl-5alpha-cholesta-8,14,24-trien-3beta-ol + H+ + NADPH => 14-demethyllanosterol + NADP+ | cytosol | 1.3.1.70 | LBR or TM7SF2 | 16784888, 11969204, 7946524
MAR01490 | 14-demethyllanosterol + H+ + NADPH + O2 => 4alpha-hydroxymethyl-4beta-methyl-5alpha-cholesta-8,24-dien-3beta-ol + H2O + NADP+ | cytosol | 1.14.13.72 | MSMO1 or FAXDC2 | -
MAR01493 | 4alpha-hydroxymethyl-4beta-methyl-5alpha-cholesta-8,24-dien-3beta-ol + H+ + NADPH + O2 => 4alpha-formyl-4beta-methyl-5alpha-cholesta-8,24-dien-3beta-ol + 2 H2O + NADP+ | cytosol | 1.14.13.72 | MSMO1 or FAXDC2 | -
MAR01494 | 4alpha-formyl-4beta-methyl-5alpha-cholesta-8,24-dien-3beta-ol + H+ + NADPH + O2 => 4alpha-carboxy-4beta-methyl-5alpha-cholesta-8,24-dien-3beta-ol + H2O + NADP+ | cytosol | 1.14.13.72 | MSMO1 or FAXDC2 | -
MAR01495 | 4alpha-carboxy-4beta-methyl-5alpha-cholesta-8,24-dien-3beta-ol + NADP+ => 3-keto-4-methylzymosterol + CO2 + H+ + NADPH | cytosol | 1.1.1.170 | NSDHL or MAGEA2B or MAGEA2 | 10369263, 11969204, 12837764, 14506130, 7946524
MAR01500 | 3-keto-4-methylzymosterol + 3 H+ + NADP+ <=> 4alpha-methylzymosterol + NADPH | cytosol | 1.1.1.270 | HSD17B7 | 11969204, 10544267, 12732193, 12829805
MAR01502 | 4alpha-methylzymosterol + H+ + NADPH + O2 => 4alpha-hydroxymethyl-5alpha-cholesta-8,24-dien-3beta-ol + H2O + NADP+ | cytosol | 1.14.13.72 | MSMO1 or FAXDC2 | -
MAR01503 | 4alpha-hydroxymethyl-5alpha-cholesta-8,24-dien-3beta-ol + H+ + NADPH + O2 => 4alpha-formyl-5alpha-cholesta-8,24-dien-3beta-ol + 2 H2O + NADP+ | cytosol | 1.14.13.72 | MSMO1 or FAXDC2 | -
MAR01504 | 4alpha-formyl-5alpha-cholesta-8,24-dien-3beta-ol + H+ + NADPH + O2 => 4alpha-carboxy-5alpha-cholesta-8,24-dien-3beta-ol + H2O + NADP+ | cytosol | 1.14.13.72 | MSMO1 or FAXDC2 | -
MAR01505 | 4alpha-carboxy-5alpha-cholesta-8,24-dien-3beta-ol + NADP+ => 5alpha-cholesta-8,24-dien-3-one + CO2 + H+ + NADPH | cytosol | 1.1.1.170 | NSDHL | 14506130
MAR01509 | 5alpha-cholesta-8,24-dien-3-one + H+ + NADPH => NADP+ + zymosterol | cytosol | 1.1.1.270 | HSD17B7 | 11969204
MAR01512 | zymosterol => 5alpha-cholesta-7,24-dien-3beta-ol | cytosol | 5.3.3.5 | EBP | 10391218, 10391219, 12133002, 2422166, 7946524
MAR01516 | 5alpha-cholesta-7,24-dien-3beta-ol + H+ + NADPH + O2 => 7-dehydrodesmosterol + 2 H2O + NADP+ | cytosol | 1.14.21.6 | SC5D | 12189593, 12812989, 11969204
MAR01519 | 7-dehydrodesmosterol + H+ + NADPH => desmosterol + NADP+ | cytosol | 1.3.1.21 | DHCR7 | 9465114, 15670717, 9465114, 11111101
MAR01526 | desmosterol + H+ + NADPH => cholesterol + NADP+ | cytosol | 1.3.1.72 | DHCR24 | 11519011, 15670717, 7946524, 9465114
MAR01496 | 4alpha-carboxy-4beta-methyl-5alpha-cholesta-8,24-dien-3beta-ol + NAD+ => 3-keto-4-methylzymosterol + CO2 + H+ + NADH | cytosol | 1.1.1.170 | NSDHL | 14506130, 10369263, 11969204, 12837764, 14506130, 7946524

Subsystem: Cholesterol biosynthesis 1 (Bloch pathway)